Pathway: Metabolic pathways - Novosphingobium sp. BL-52-GroH (part 3 of 4)
KEGG pathway novb01100
Organism: Novosphingobium sp. BL-52-GroH (Prokaryotes > Bacteria > Alphaproteobacteria > Novosphingobium)
Genes are placed on KEGG's reference pathway by orthology. The organism may not use every step.
Only part of this genome's gene assignments is listed here.

Further reactions:
  4-Hydroxy-2-oxopentanoate <=> Pyruvate + Acetaldehyde. Acetaldehyde + Pyruvate <=> 4-Hydroxy-2-oxopentanoate (R00750, EC 4.1.3.39). Catalysed by 4-hydroxy 2-oxovalerate aldolase: dmpG (ACFFDA_06085).
  Pyruvate <=> Phosphoenolpyruvate. ATP + Pyruvate + H2O <=> AMP + Phosphoenolpyruvate + Orthophosphate (R00199, EC 2.7.9.2). Catalysed by pyruvate, water dikinase: ppsA (ACFFDA_00585).
  Pyruvate <=> Phosphoenolpyruvate. ATP + Pyruvate + Orthophosphate <=> AMP + Phosphoenolpyruvate + Diphosphate (R00206, EC 2.7.9.1). Catalysed by pyruvate, orthophosphate dikinase: ppdK (ACFFDA_13735).
  7,8-Dihydroneopterin <=> 6-(Hydroxymethyl)-7,8-dihydropterin. 7,8-Dihydroneopterin <=> Glycolaldehyde + 6-(Hydroxymethyl)-7,8-dihydropterin (R03504, EC 4.1.2.25). Catalysed by 7,8-dihydroneopterin aldolase/epimerase/oxygenase: ACFFDA_24350.
  6-(Hydroxymethyl)-7,8-dihydropterin <=> 6-Hydroxymethyl-7,8-dihydropterin diphosphate. ATP + 6-(Hydroxymethyl)-7,8-dihydropterin <=> AMP + 6-Hydroxymethyl-7,8-dihydropterin diphosphate (R03503, EC 2.7.6.3). Catalysed by 2-amino-4-hydroxy-6-hydroxymethyldihydropteridine diphosphokinase: folK (ACFFDA_17365).
  6-(Hydroxymethyl)-7,8-dihydropterin <=> Dihydropteroate. 6-(Hydroxymethyl)-7,8-dihydropterin + 4-Aminobenzoate <=> Dihydropteroate + H2O (R03066, EC 2.5.1.15). Catalysed by dihydropteroate synthase: folP (ACFFDA_14770).
  6-Hydroxymethyl-7,8-dihydropterin diphosphate <=> Dihydropteroate. 6-Hydroxymethyl-7,8-dihydropterin diphosphate + 4-Aminobenzoate <=> Diphosphate + Dihydropteroate (R03067, EC 2.5.1.15). Catalysed by dihydropteroate synthase: folP.
  S-Adenosyl-L-methionine <=> S-Adenosylmethioninamine. S-Adenosyl-L-methionine + H+ <=> S-Adenosylmethioninamine + CO2 (R00178, EC 4.1.1.50). Catalysed by S-adenosylmethionine decarboxylase: speD (ACFFDA_28375).
  5'-Methylthioadenosine <=> S-Methyl-5-thio-D-ribose 1-phosphate. 5'-Methylthioadenosine + Orthophosphate <=> Adenine + S-Methyl-5-thio-D-ribose 1-phosphate (R01402, EC 2.4.2.28). Catalysed by 5'-methylthioadenosine phosphorylase: mtnP (ACFFDA_28625).
  Cobalt-sirohydrochlorin <=> Cobalt-factor III. Cobalt-sirohydrochlorin + S-Adenosyl-L-methionine <=> Cobalt-factor III + S-Adenosyl-L-homocysteine (R05808, EC 2.1.1.151). Catalysed by precorrin-2/cobalt-factor-2 C20-methyltransferase: cobI.
  Cobalt-factor III <=> Cobalt-precorrin 4. S-Adenosyl-L-methionine + Cobalt-factor III + Reduced acceptor <=> S-Adenosyl-L-homocysteine + Cobalt-precorrin 4 + Acceptor (R11580, EC 2.1.1.272). Catalysed by precorrin-3B C17-methyltransferase / cobalt-factor III methyltransferase: cobJ.
  Cobalt-precorrin 4 <=> Cobalt-precorrin 5A. Cobalt-precorrin 4 + S-Adenosyl-L-methionine <=> Cobalt-precorrin 5A + S-Adenosyl-L-homocysteine (R05810, EC 2.1.1.271). Catalysed by precorrin-4/cobalt-precorrin-4 C11-methyltransferase: cobM.
  Cobalt-dihydro-precorrin 6 <=> Cobalt-precorrin 7. Cobalt-dihydro-precorrin 6 + S-Adenosyl-L-methionine <=> Cobalt-precorrin 7 + S-Adenosyl-L-homocysteine + CO2 (R07774, EC 2.1.1.196). Catalysed by precorrin-6B C5,15-methyltransferase / cobalt-precorrin-6B C5,C15-methyltransferase: cbiE.
  Cobalt-precorrin 7 <=> Cobalt-precorrin 8. Cobalt-precorrin 7 + S-Adenosyl-L-methionine <=> Cobalt-precorrin 8 + S-Adenosyl-L-homocysteine (R07775, EC 2.1.1.289). Catalysed by precorrin-6B C5,15-methyltransferase / cobalt-precorrin-6B C5,C15-methyltransferase: cbiE.
  Cobalt-precorrin 8 <=> Cobyrinate (R05814, EC 5.4.99.60). Catalysed by precorrin-8X/cobalt-precorrin-8 methylmutase: ACFFDA_01790.
  Glycolate + Oxygen <=> Glyoxylate + Hydrogen peroxide (R00475, EC 1.1.3.15). Catalysed by glycolate dehydrogenase iron-sulfur subunit: glcF (ACFFDA_09500).
  Glycine <=> Ammonia. Glycine + Tetrahydrofolate + NAD+ <=> 5,10-Methylenetetrahydrofolate + Ammonia + CO2 + NADH + H+ (R01221, EC 1.4.1.27). Catalysed by glycine cleavage system P protein (glycine dehydrogenase) subunit 1: gcvPA (ACFFDA_13320); glycine cleavage system T protein (aminomethyltransferase): gcvT (ACFFDA_13310); glycine cleavage system H protein: gcvH (ACFFDA_13315).
  GTP <=> 2,5-Diamino-6-(5-phospho-D-ribosylamino)pyrimidin-4(3H)-one. GTP + 4 H2O <=> Formate + 2,5-Diamino-6-(5-phospho-D-ribosylamino)pyrimidin-4(3H)-one + 2 Orthophosphate (R00425, EC 3.5.4.25). Catalysed by GTP cyclohydrolase II: ribA (ACFFDA_26335); 3,4-dihydroxy 2-butanone 4-phosphate synthase / GTP cyclohydrolase II: ribB (ACFFDA_06760), ribB (ACFFDA_08060), ribB (ACFFDA_13585).
  2,5-Diamino-6-(5-phospho-D-ribosylamino)pyrimidin-4(3H)-one <=> 5-Amino-6-(5'-phosphoribosylamino)uracil. 2,5-Diamino-6-(5-phospho-D-ribosylamino)pyrimidin-4(3H)-one + H2O <=> 5-Amino-6-(5'-phosphoribosylamino)uracil + Ammonia (R03459, EC 3.5.4.26). Catalysed by diaminohydroxyphosphoribosylaminopyrimidine deaminase / 5-amino-6-(5-phosphoribosylamino)uracil reductase: ribD (ACFFDA_27255).
  5-Amino-6-(5'-phosphoribosylamino)uracil <=> 5-Amino-6-(5'-phospho-D-ribitylamino)uracil. 5-Amino-6-(5'-phospho-D-ribitylamino)uracil + NADP+ <=> 5-Amino-6-(5'-phosphoribosylamino)uracil + NADPH + H+ (R03458, EC 1.1.1.193). Catalysed by diaminohydroxyphosphoribosylaminopyrimidine deaminase / 5-amino-6-(5-phosphoribosylamino)uracil reductase: ribD.
  D-Ribulose 5-phosphate <=> L-3,4-Dihydroxybutan-2-one 4-phosphate. D-Ribulose 5-phosphate <=> L-3,4-Dihydroxybutan-2-one 4-phosphate + Formate (R07281, EC 4.1.99.12). Catalysed by 3,4-dihydroxy 2-butanone 4-phosphate synthase / GTP cyclohydrolase II: ribB.
  5-Amino-6-(1-D-ribitylamino)uracil + L-3,4-Dihydroxybutan-2-one 4-phosphate <=> 6,7-Dimethyl-8-(D-ribityl)lumazine. 5-Amino-6-(1-D-ribitylamino)uracil + L-3,4-Dihydroxybutan-2-one 4-phosphate <=> 6,7-Dimethyl-8-(D-ribityl)lumazine + 2 H2O + Orthophosphate (R04457, EC 2.5.1.78). Catalysed by 6,7-dimethyl-8-ribityllumazine synthase: ribH (ACFFDA_13580).
  4-Hydroxybenzoate + all-trans-Polyprenyl diphosphate <=> 4-Hydroxy-3-polyprenylbenzoate. all-trans-Polyprenyl diphosphate + 4-Hydroxybenzoate <=> 4-Hydroxy-3-polyprenylbenzoate + Diphosphate (R05000, EC 2.5.1.39). Catalysed by 4-hydroxybenzoate polyprenyltransferase: ubiA (ACFFDA_24495).
  2-Polyprenyl-6-hydroxyphenol <=> 2-Polyprenyl-6-methoxyphenol. 2-Polyprenyl-6-hydroxyphenol + S-Adenosyl-L-methionine <=> 2-Polyprenyl-6-methoxyphenol + S-Adenosyl-L-homocysteine (R08769, EC 2.1.1.222). Catalysed by 2-polyprenyl-6-hydroxyphenyl methylase / 3-demethylubiquinone-9 3-methyltransferase: ubiG (ACFFDA_25780).
  3-Demethylubiquinol <=> Ubiquinol. S-Adenosyl-L-methionine + 3-Demethylubiquinol <=> S-Adenosyl-L-homocysteine + Ubiquinol (R12657, EC 2.1.1.64). Catalysed by 2-polyprenyl-6-hydroxyphenyl methylase / 3-demethylubiquinone-9 3-methyltransferase: ubiG.
  L-Homoserine <=> O-Phospho-L-homoserine. ATP + L-Homoserine <=> ADP + O-Phospho-L-homoserine (R01771, EC 2.7.1.39). Catalysed by homoserine kinase type II: thrB (ACFFDA_28700).
  L-Cystathionine <=> L-Homocysteine. L-Cystathionine + H2O <=> L-Homocysteine + Ammonia + Pyruvate (R01286, EC 4.4.1.13). Catalysed by cysteine-S-conjugate beta-lyase: metC (ACFFDA_18160).
  L-Homocysteine <=> L-Methionine. 5-Methyltetrahydrofolate + L-Homocysteine <=> Tetrahydrofolate + L-Methionine (R00946, EC 2.1.1.13). Catalysed by 5-methyltetrahydrofolate--homocysteine methyltransferase: metH (ACFFDA_24115).
  trans-Cinnamate <=> cis-3-(3-Carboxyethenyl)-3,5-cyclohexadiene-1,2-diol. trans-Cinnamate + Oxygen + NADH + H+ <=> cis-3-(3-Carboxyethenyl)-3,5-cyclohexadiene-1,2-diol + NAD+ (R06783, EC 1.14.12.19). Catalysed by 3-phenylpropionate/trans-cinnamate dioxygenase ferredoxin reductase component: ACFFDA_23440.
  Coproporphyrin III <=> Fe-coproporphyrin III. Fe-coproporphyrin III + 2 H+ <=> Coproporphyrin III + Fe2+ (R11329, EC 4.99.1.9). Catalysed by protoporphyrin/coproporphyrin ferrochelatase: hemH.
  (Z)-But-2-ene-1,2,3-tricarboxylate <=> (2S,3R)-3-Hydroxybutane-1,2,3-tricarboxylate. (2S,3R)-3-Hydroxybutane-1,2,3-tricarboxylate <=> (Z)-But-2-ene-1,2,3-tricarboxylate + H2O (R04425, EC 4.2.1.99). Catalysed by aconitate hydratase A / 2-methylisocitrate dehydratase: acnA.
  4-Methyl-2-oxopentanoate + Thiamin diphosphate <=> 3-Methyl-1-hydroxybutyl-ThPP + CO2 (R07601, EC 1.2.4.4). Catalysed by 2-oxoisovalerate dehydrogenase E1 component subunit alpha: ACFFDA_00300, ACFFDA_15515.
  3-Methyl-1-hydroxybutyl-ThPP + Enzyme N6-(lipoyl)lysine <=> [Dihydrolipoyllysine-residue (2-methylpropanoyl)transferase] S-(3-methylbutanoyl)dihydrolipoyllysine + Thiamin diphosphate (R07602, EC 1.2.4.4). Catalysed by 2-oxoisovalerate dehydrogenase E1 component subunit alpha: ACFFDA_00300, ACFFDA_15515.
  [Dihydrolipoyllysine-residue (2-methylpropanoyl)transferase] S-(3-methylbutanoyl)dihydrolipoyllysine <=> 3-Methylbutanoyl-CoA + Enzyme N6-(dihydrolipoyl)lysine. 3-Methylbutanoyl-CoA + Enzyme N6-(dihydrolipoyl)lysine <=> CoA + [Dihydrolipoyllysine-residue (2-methylpropanoyl)transferase] S-(3-methylbutanoyl)dihydrolipoyllysine (R04097, EC 2.3.1.168). Catalysed by 2-oxoisovalerate dehydrogenase E2 component (dihydrolipoyl transacylase): ACFFDA_00310.
  3-Methylbutanoyl-CoA <=> 3-Methylcrotonyl-CoA. 3-Methylbutanoyl-CoA + FAD <=> 3-Methylcrotonyl-CoA + FADH2 (R04095, EC 1.3.8.7). Catalysed by acyl-CoA dehydrogenase: ACFFDA_02610.
  D-Mannose 6-phosphate <=> D-Mannose 1-phosphate (R01818, EC 5.4.2.8). Catalysed by phosphomannomutase: ACFFDA_20670.
  1-Deoxy-D-xylulose 5-phosphate <=> 2-C-Methyl-D-erythritol 4-phosphate. 2-C-Methyl-D-erythritol 4-phosphate + NADP+ <=> 1-Deoxy-D-xylulose 5-phosphate + NADPH + H+ (R05688, EC 1.1.1.267). Catalysed by 1-deoxy-D-xylulose-5-phosphate reductoisomerase: dxr (ACFFDA_16955).
  2-C-Methyl-D-erythritol 2,4-cyclodiphosphate <=> 1-Hydroxy-2-methyl-2-butenyl 4-diphosphate. 2-C-Methyl-D-erythritol 2,4-cyclodiphosphate + 2 Reduced ferredoxin <=> 1-Hydroxy-2-methyl-2-butenyl 4-diphosphate + H2O + 2 Oxidized ferredoxin (R08689, EC 1.17.7.1). Catalysed by (E)-4-hydroxy-3-methylbut-2-enyl-diphosphate synthase: ispG (ACFFDA_21150).
  2-C-Methyl-D-erythritol 2,4-cyclodiphosphate <=> 1-Hydroxy-2-methyl-2-butenyl 4-diphosphate. 1-Hydroxy-2-methyl-2-butenyl 4-diphosphate + H2O + Oxidized flavodoxin <=> 2-C-Methyl-D-erythritol 2,4-cyclodiphosphate + Reduced flavodoxin (R10859, EC 1.17.7.3). Catalysed by (E)-4-hydroxy-3-methylbut-2-enyl-diphosphate synthase: ispG.
  Oxaloacetate <=> L-Aspartate. L-Aspartate + 2-Oxoglutarate <=> Oxaloacetate + L-Glutamate (R00355, EC 2.6.1.1). Catalysed by aspartate aminotransferase: ACFFDA_03410, ACFFDA_23960.
  Glycine <=> 5-Aminolevulinate. Succinyl-CoA + Glycine <=> 5-Aminolevulinate + CoA + CO2 (R00830, EC 2.3.1.37). Catalysed by 5-aminolevulinate synthase: hemA (ACFFDA_29550).
  1-Deoxypentalenate <=> 1-Deoxy-11beta-hydroxypentalenate. 1-Deoxypentalenate + 2-Oxoglutarate + Oxygen <=> 1-Deoxy-11beta-hydroxypentalenate + Succinate + CO2 (R10157, EC 1.14.11.35). Catalysed by 1-deoxypentalenic acid 11beta-hydroxylase: ACFFDA_04850.
  N-Acetyl-L-glutamate <=> N-Acetyl-L-glutamate 5-phosphate. ATP + N-Acetyl-L-glutamate <=> ADP + N-Acetyl-L-glutamate 5-phosphate (R02649, EC 2.7.2.8). Catalysed by acetylglutamate kinase: argB (ACFFDA_19240).
  N-Acetyl-L-glutamate 5-phosphate <=> N-Acetyl-L-glutamate 5-semialdehyde. N-Acetyl-L-glutamate 5-semialdehyde + Orthophosphate + NADP+ <=> N-Acetyl-L-glutamate 5-phosphate + NADPH + H+ (R03443, EC 1.2.1.38). Catalysed by N-acetyl-gamma-glutamyl-phosphate reductase: argC (ACFFDA_20595).
  Indoleglycerol phosphate <=> Indole. Indoleglycerol phosphate <=> Indole + D-Glyceraldehyde 3-phosphate (R02340, EC 4.2.1.20). Catalysed by tryptophan synthase alpha chain: trpA.
  Pantetheine 4'-phosphate <=> Dephospho-CoA. ATP + Pantetheine 4'-phosphate <=> Diphosphate + Dephospho-CoA (R03035, EC 2.7.7.3). Catalysed by pantetheine-phosphate adenylyltransferase: coaD (ACFFDA_13415).
  D-Glucose 1-phosphate <=> UDP-glucose. UTP + D-Glucose 1-phosphate <=> Diphosphate + UDP-glucose (R00289, EC 2.7.7.9). Catalysed by UTP--glucose-1-phosphate uridylyltransferase: ACFFDA_22255.
  5,10-Methylenetetrahydrofolate <=> 5-Methyltetrahydrofolate. 5-Methyltetrahydrofolate + NAD+ <=> 5,10-Methylenetetrahydrofolate + NADH + H+ (R07168, EC 1.5.1.54). Catalysed by methylenetetrahydrofolate reductase (NADH): metF (ACFFDA_24130).
  IMP <=> Inosine. IMP + H2O <=> Inosine + Orthophosphate (R01126, EC 3.1.3.5). Catalysed by 5'/3'-nucleotidase: surE.
  AMP <=> Adenosine. AMP + H2O <=> Adenosine + Orthophosphate (R00183, EC 3.1.3.5). Catalysed by 5'/3'-nucleotidase: surE.
  Hypoxanthine <=> Xanthine. Hypoxanthine + NAD+ + H2O <=> Xanthine + NADH + H+ (R01768, EC 1.17.1.4). Catalysed by xanthine dehydrogenase YagR molybdenum-binding subunit: ACFFDA_02110.
  Thiamin monophosphate <=> Thiamine. Thiamin monophosphate + H2O <=> Thiamine + Orthophosphate (R02135, EC 3.1.3.100). Catalysed by ribosome biogenesis GTPase / thiamine phosphate phosphatase: rsgA (ACFFDA_16565).
  2-trans,6-trans-Farnesal <=> Farnesoic acid. 2-trans,6-trans-Farnesal + NAD+ + H2O <=> Farnesoic acid + NADH + H+ (R08146, EC 1.2.1.3). Catalysed by aldehyde dehydrogenase (NAD+): ACFFDA_08310, ACFFDA_13145, ACFFDA_24150.
  Carbamoyl phosphate <=> N-Carbamoyl-L-aspartate. Carbamoyl phosphate + L-Aspartate <=> Orthophosphate + N-Carbamoyl-L-aspartate (R01397, EC 2.1.3.2). Catalysed by aspartate carbamoyltransferase catalytic subunit: ACFFDA_28015.
  Orotate + 5-Phospho-alpha-D-ribose 1-diphosphate <=> Orotidine 5'-phosphate. Orotidine 5'-phosphate + Diphosphate <=> Orotate + 5-Phospho-alpha-D-ribose 1-diphosphate (R01870, EC 2.4.2.10). Catalysed by orotate phosphoribosyltransferase: pyrE (ACFFDA_24300).
  Orotidine 5'-phosphate <=> UMP. Orotidine 5'-phosphate <=> UMP + CO2 (R00965, EC 4.1.1.23). Catalysed by orotidine-5'-phosphate decarboxylase: pyrF (ACFFDA_17180).
  7,8-Diaminononanoate <=> Dethiobiotin. ATP + 7,8-Diaminononanoate + CO2 <=> ADP + Orthophosphate + Dethiobiotin (R03182, EC 6.3.3.3). Catalysed by dethiobiotin synthetase: bioD (ACFFDA_20560).
  Dethiobiotin <=> Biotin. Dethiobiotin + Sulfur donor + 2 S-Adenosyl-L-methionine + 2 e- + 2 H+ <=> Biotin + 2 L-Methionine + 2 5'-Deoxyadenosine (R01078, EC 2.8.1.6). Catalysed by biotin synthase: bioB (ACFFDA_05500), bioB (ACFFDA_12705).
  5-Hydroxyisourate <=> 5-Hydroxy-2-oxo-4-ureido-2,5-dihydro-1H-imidazole-5-carboxylate. 5-Hydroxyisourate + H2O <=> 5-Hydroxy-2-oxo-4-ureido-2,5-dihydro-1H-imidazole-5-carboxylate (R06601, EC 3.5.2.17). Catalysed by 5-hydroxyisourate hydrolase: uraH (ACFFDA_27605).
  5-Hydroxy-2-oxo-4-ureido-2,5-dihydro-1H-imidazole-5-carboxylate <=> (S)-Allantoin. 5-Hydroxy-2-oxo-4-ureido-2,5-dihydro-1H-imidazole-5-carboxylate <=> (S)-Allantoin + CO2 (R06604, EC 4.1.1.97). Catalysed by 2-oxo-4-hydroxy-4-carboxy-5-ureidoimidazoline decarboxylase: uraD (ACFFDA_27595).
  (S)-Allantoin <=> Allantoate. (S)-Allantoin + H2O <=> Allantoate (R02425, EC 3.5.2.5). Catalysed by allantoinase: puuE (ACFFDA_27585).
  Maleic acid <=> Fumarate (R01087, EC 5.2.1.1). Catalysed by maleate isomerase: ACFFDA_05235.
  L-Serine <=> O-Acetyl-L-serine. L-Serine + Acetyl-CoA <=> O-Acetyl-L-serine + CoA (R00586, EC 2.3.1.30). Catalysed by serine O-acetyltransferase: epsC (ACFFDA_06645), epsC (ACFFDA_15965).
  (2R)-3-Sulfolactate <=> 3-Sulfopyruvate. (2R)-3-Sulfolactate + NAD+ <=> 3-Sulfopyruvate + NADH + H+ (R07136, EC 1.1.1.37). Catalysed by malate dehydrogenase: mdh.
  D-Glucuronate <=> D-Fructuronate (R01482, EC 5.3.1.12). Catalysed by glucuronate isomerase: uxaC (ACFFDA_05395).
  L-Tyrosine <=> 3-(4-Hydroxyphenyl)pyruvate. L-Tyrosine + 2-Oxoglutarate <=> 3-(4-Hydroxyphenyl)pyruvate + L-Glutamate (R00734, EC 2.6.1.1). Catalysed by aspartate aminotransferase: ACFFDA_03410, ACFFDA_23960.
  4-Maleylacetoacetate <=> 4-Fumarylacetoacetate (R03181, EC 5.2.1.2). Catalysed by maleylacetoacetate isomerase: maiA (ACFFDA_26530).
  O-Phospho-L-homoserine <=> L-Threonine. O-Phospho-L-homoserine + H2O <=> L-Threonine + Orthophosphate (R01466, EC 4.2.3.1). Catalysed by threonine synthase: thrC (ACFFDA_24340).
  Palmitoyl-CoA <=> 3-Dehydrosphinganine. Palmitoyl-CoA + L-Serine <=> 3-Dehydrosphinganine + CoA + CO2 (R01281, EC 2.3.1.50). Catalysed by serine palmitoyltransferase: spt (ACFFDA_23880).
  2-Hydroxycyclohexane-1-carbonyl-CoA <=> 2-Oxocyclohexane-1-carbonyl-CoA. 2-Hydroxycyclohexane-1-carbonyl-CoA + NAD+ <=> 2-Oxocyclohexane-1-carbonyl-CoA + NADH + H+ (R05582, EC 1.1.1.-). Catalysed by 2-hydroxycyclohexanecarboxyl-CoA dehydrogenase: ACFFDA_16410.
  D-Galacturonate <=> D-Tagaturonate (R01983, EC 5.3.1.12). Catalysed by glucuronate isomerase: uxaC.
  GTP <=> (8S)-3',8-Cyclo-7,8-dihydroguanosine 5'-triphosphate. GTP + S-Adenosyl-L-methionine + Reduced acceptor <=> (8S)-3',8-Cyclo-7,8-dihydroguanosine 5'-triphosphate + 5'-Deoxyadenosine + L-Methionine + Acceptor (R09394, EC 4.1.99.22). Catalysed by GTP 3',8-cyclase: moaA (ACFFDA_24360).
  (8S)-3',8-Cyclo-7,8-dihydroguanosine 5'-triphosphate <=> Precursor Z. (8S)-3',8-Cyclo-7,8-dihydroguanosine 5'-triphosphate + H2O <=> Precursor Z + Diphosphate (R11372, EC 4.6.1.17). Catalysed by cyclic pyranopterin monophosphate synthase: moaC (ACFFDA_14330).
  Molybdopterin <=> Adenylated molybdopterin. ATP + Molybdopterin <=> Diphosphate + Adenylated molybdopterin (R09726, EC 2.7.7.75). Catalysed by molybdopterin adenylyltransferase: moaB (ACFFDA_29450).
  Uracil <=> (Z)-3-Ureidoacrylate peracid. Uracil + Reduced FMN + Oxygen <=> (Z)-3-Ureidoacrylate peracid + FMN (R09936, EC 1.14.99.46). Catalysed by pyrimidine oxygenase: ACFFDA_03885.
  Aminoacrylate <=> 3-Oxopropanoate. Aminoacrylate + H2O <=> 3-Oxopropanoate + Ammonia (R09983, EC 3.5.1.-). Catalysed by aminoacrylate hydrolase: rutD (ACFFDA_19860).
  8-Amino-7-(carboxyamino)nonanoate <=> Dethiobiotin. 8-Amino-7-(carboxyamino)nonanoate + ATP <=> Dethiobiotin + ADP + Orthophosphate (R12934, EC 6.3.3.3). Catalysed by dethiobiotin synthetase: bioD.
  L-Histidine <=> Hercynine. L-Histidine + 3 S-Adenosyl-L-methionine + H+ <=> Hercynine + 3 S-Adenosyl-L-homocysteine (R01169, EC 2.1.1.44). Catalysed by L-histidine Nalpha-methyltransferase: egtD (ACFFDA_21630).
  GDP-mannose <=> GDP-4-dehydro-6-deoxy-D-mannose. GDP-mannose <=> GDP-4-dehydro-6-deoxy-D-mannose + H2O (R00888, EC 4.2.1.47). Catalysed by GDPmannose 4,6-dehydratase: gmd (ACFFDA_20750).
  N4-Acetylaminobutanal <=> 4-Acetamidobutanoate. N4-Acetylaminobutanal + NAD+ + H2O <=> 4-Acetamidobutanoate + NADH + H+ (R05050, EC 1.2.1.3). Catalysed by aldehyde dehydrogenase (NAD+): ACFFDA_08310, ACFFDA_13145, ACFFDA_24150.
  D-Arabinose 5-phosphate <=> 3-Deoxy-D-manno-octulosonate 8-phosphate. 3-Deoxy-D-manno-octulosonate 8-phosphate + Orthophosphate <=> Phosphoenolpyruvate + D-Arabinose 5-phosphate + H2O (R03254, EC 2.5.1.55). Catalysed by 2-dehydro-3-deoxyphosphooctonate aldolase (KDO 8-P synthase): kdsA (ACFFDA_15200).
  L-Glutamate <=> L-Glutamyl 5-phosphate. ATP + L-Glutamate <=> ADP + L-Glutamyl 5-phosphate (R00239, EC 2.7.2.11). Catalysed by glutamate 5-kinase: proB (ACFFDA_26930).
  (R)-2-Methylmalate <=> 2-Methylmaleate. (R)-2-Methylmalate <=> 2-Methylmaleate + H2O (R03896, EC 4.2.1.35). Catalysed by 3-isopropylmalate/(R)-2-methylmalate dehydratase small subunit: leuD.
  2-Methylmaleate <=> D-erythro-3-Methylmalate. 2-Methylmaleate + H2O <=> D-erythro-3-Methylmalate (R03898, EC 4.2.1.35). Catalysed by 3-isopropylmalate/(R)-2-methylmalate dehydratase small subunit: leuD.
  D-erythro-3-Methylmalate <=> 2-Oxobutanoate. 2-Oxobutanoate + CO2 + NADH + H+ <=> D-erythro-3-Methylmalate + NAD+ (R00994, EC 1.1.1.85). Catalysed by 3-isopropylmalate dehydrogenase: leuB.
  Glycine + Lipoylprotein <=> [Protein]-S8-aminomethyldihydrolipoyllysine + CO2 (R03425, EC 1.4.4.2). Catalysed by glycine cleavage system P protein (glycine dehydrogenase) subunit 1: gcvPA.
  [Protein]-S8-aminomethyldihydrolipoyllysine + Tetrahydrofolate <=> Dihydrolipoylprotein + 5,10-Methylenetetrahydrofolate + Ammonia (R04125, EC 2.1.2.10). Catalysed by glycine cleavage system T protein (aminomethyltransferase): gcvT.
  UDP-alpha-D-galactose <=> UDP-glucose. UDP-glucose <=> UDP-alpha-D-galactose (R00291, EC 5.1.3.2). Catalysed by UDP-glucose 4-epimerase: galE (ACFFDA_26050).
  2,5-Dioxopentanoate <=> 2-Oxoglutarate. 2,5-Dioxopentanoate + NADP+ + H2O <=> 2-Oxoglutarate + NADPH + H+ (R00264, EC 1.2.1.3). Catalysed by aldehyde dehydrogenase (NAD+): ACFFDA_08310, ACFFDA_13145, ACFFDA_24150.
  4-Amino-5-hydroxymethyl-2-methylpyrimidine diphosphate + 4-Methyl-5-(2-phosphooxyethyl)thiazole <=> Thiamin monophosphate. 4-Amino-5-hydroxymethyl-2-methylpyrimidine diphosphate + 4-Methyl-5-(2-phosphooxyethyl)thiazole <=> Diphosphate + Thiamin monophosphate (R03223, EC 2.5.1.3). Catalysed by thiamine-phosphate pyrophosphorylase: thiE.
  3-(Methylthio)propanoate <=> 3-(Methylthio)propanoyl-CoA. ATP + 3-(Methylthio)propanoate + CoA <=> AMP + Diphosphate + 3-(Methylthio)propanoyl-CoA (R10820, EC 6.2.1.44). Catalysed by 3-(methylthio)propionyl---CoA ligase: ACFFDA_29175.
  Phenylpyruvate <=> L-Phenylalanine. L-Phenylalanine + 2-Oxoglutarate <=> Phenylpyruvate + L-Glutamate (R00694, EC 2.6.1.1). Catalysed by aspartate aminotransferase: ACFFDA_03410, ACFFDA_23960.
  Carbazole <=> 2'-Aminobiphenyl-2,3-diol. Carbazole + Oxygen + NADH + H+ <=> 2'-Aminobiphenyl-2,3-diol + NAD+ (R05414, EC 1.14.12.22). Catalysed by carbazole 1,9a-dioxygenase ferredoxin component: ACFFDA_03940.
  gamma-L-Glutamyl-L-cysteine <=> Glutathione. ATP + gamma-L-Glutamyl-L-cysteine + Glycine <=> ADP + Orthophosphate + Glutathione (R00497, EC 6.3.2.3). Catalysed by glutathione synthase: gshB (ACFFDA_13840).
  Nitrite <=> Ammonia. Ammonia + 3 NAD+ + 2 H2O <=> Nitrite + 3 NADH + 3 H+ (R00787, EC 1.7.1.4). Catalysed by nitrite reductase [NAD(P)H] large subunit: nirB (ACFFDA_17920).
  Nitrite <=> Ammonia. Ammonia + 3 NADP+ + 2 H2O <=> Nitrite + 3 NADPH + 3 H+ (R00789, EC 1.7.1.4). Catalysed by nitrite reductase [NAD(P)H] large subunit: nirB.
  Starch <=> D-Glucose 1-phosphate. Starch + Orthophosphate <=> Amylose + D-Glucose 1-phosphate (R02111, EC 2.4.1.1). Catalysed by glycogen phosphorylase: ACFFDA_18130; 4-alpha-glucanotransferase: malQ (ACFFDA_29440); glycogen debranching enzyme: glgX (ACFFDA_18110).
  UDP-glucuronate <=> UDP-D-galacturonate (R01385, EC 5.1.3.6). Catalysed by UDP-glucuronate 4-epimerase: ACFFDA_25150.
  UDP-N-acetyl-alpha-D-glucosamine <=> UDP-N-acetyl-D-mannosamine (R00420, EC 5.1.3.14). Catalysed by UDP-N-acetylglucosamine 2-epimerase (non-hydrolysing): wecB (ACFFDA_21685).
  Ubiquinone + NADH + H+ => Ubiquinol + NAD+. Ubiquinone + NADH + H+ + 4 H+ <=> Ubiquinol + NAD+ + 4 H+ (R11945, EC 7.1.1.2). Catalysed by NADH-quinone oxidoreductase subunit A: ACFFDA_14495; NADH-quinone oxidoreductase subunit F: nuoF (ACFFDA_14460); NADH-quinone oxidoreductase subunit G: nuoG (ACFFDA_14455); NADH-quinone oxidoreductase subunit H: nuoH (ACFFDA_14450); NADH-quinone oxidoreductase subunit I: nuoI (ACFFDA_14445); NADH-quinone oxidoreductase subunit K: nuoK (ACFFDA_14435); NADH-quinone oxidoreductase subunit L: nuoL (ACFFDA_14430); NADH-quinone oxidoreductase subunit N: nuoN (ACFFDA_14420).
  2-Oxoadipate <=> Glutaryl-CoA. 2-Oxoadipate + CoA + NAD+ <=> Glutaryl-CoA + CO2 + NADH + H+ (R01933, EC 1.2.1.-). Catalysed by 2-oxoglutarate dehydrogenase E2 component (dihydrolipoamide succinyltransferase): odhB.
  Malonyl-[acyl-carrier protein] + Hexadecanoyl-[acp] <=> 3-Oxostearoyl-[acp]. Hexadecanoyl-[acp] + Malonyl-[acyl-carrier protein] <=> 3-Oxostearoyl-[acp] + Acyl-carrier protein + CO2 (R07762, EC 2.3.1.179). Catalysed by 3-oxoacyl-[acyl-carrier-protein] synthase II: fabF.
  3-Oxostearoyl-[acp] <=> (3R)-3-Hydroxyoctadecanoyl-[acyl-carrier protein]. 3-Oxostearoyl-[acp] + NADPH + H+ <=> (3R)-3-Hydroxyoctadecanoyl-[acyl-carrier protein] + NADP+ (R07763, EC 1.1.1.100). Catalysed by 3-oxoacyl-[acyl-carrier protein] reductase: ACFFDA_03240, ACFFDA_09310, ACFFDA_15355, ACFFDA_19705.
  (2E)-Octadecenoyl-[acp] <=> Octadecanoyl-[acyl-carrier protein]. (2E)-Octadecenoyl-[acp] + NADH + H+ <=> Octadecanoyl-[acyl-carrier protein] + NAD+ (R07765, EC 1.3.1.9). Catalysed by enoyl-[acyl-carrier protein] reductase I: fabI.
  Retinol <=> Retinal. Retinol + NAD+ <=> Retinal + NADH + H+ (R02124, EC 1.1.1.1). Catalysed by S-(hydroxymethyl)glutathione dehydrogenase / alcohol dehydrogenase: ACFFDA_04260.
  CoA <=> Acyl-carrier protein. CoA + Apo-[acyl-carrier protein] <=> Adenosine 3',5'-bisphosphate + Acyl-carrier protein (R01625, EC 2.7.8.7, 2.7.8.-). Catalysed by holo-[acyl-carrier protein] synthase: acpS (ACFFDA_24290); 4'-phosphopantetheinyl transferase: ACFFDA_15670.
  Pantetheine 4'-phosphate <=> Dephospho-CoA. Dephospho-CoA + H2O <=> Pantetheine 4'-phosphate + AMP (R03036, EC 3.6.1.9). Catalysed by nucleoside triphosphate diphosphatase: mazG (ACFFDA_14050).
  Propanoyl-CoA <=> Enzyme N6-(S-propyldihydrolipoyl)lysine. Propanoyl-CoA + Enzyme N6-(dihydrolipoyl)lysine <=> CoA + Enzyme N6-(S-propyldihydrolipoyl)lysine (R10998, EC 2.3.1.168). Catalysed by 2-oxoisovalerate dehydrogenase E2 component (dihydrolipoyl transacylase): ACFFDA_00310.
  L-Glutamate <=> L-Glutamine. L-Glutamine + H2O <=> L-Glutamate + Ammonia (R00256, EC 3.5.1.2, 6.3.5.5). Catalysed by carbamoyl-phosphate synthase large subunit: carB; carbamoyl-phosphate synthase small subunit: carA; phosphoribosylformylglycinamidine synthase subunit PurQ / glutaminase: purQ.
  L-Glutamate <=> D-Glutamate (R00260, EC 5.1.1.3). Catalysed by glutamate racemase: murI (ACFFDA_29560).
  L-Glutamate <=> (S)-1-Pyrroline-5-carboxylate. (S)-1-Pyrroline-5-carboxylate + NAD+ + 2 H2O <=> L-Glutamate + NADH + H+ (R00707, EC 1.2.1.88). Catalysed by RHH-type transcriptional regulator, proline utilization regulon repressor / proline dehydrogenase / delta 1-pyrroline-5-carboxylate dehydrogenase: putA.
  (4R)-4-Hydroxy-2-oxoglutarate <=> L-erythro-4-Hydroxyglutamate. L-erythro-4-Hydroxyglutamate + 2-Oxoglutarate <=> (4R)-4-Hydroxy-2-oxoglutarate + L-Glutamate (R05052, EC 2.6.1.1). Catalysed by aspartate aminotransferase: ACFFDA_03410, ACFFDA_23960.
  L-erythro-4-Hydroxyglutamate <=> L-1-Pyrroline-3-hydroxy-5-carboxylate. L-1-Pyrroline-3-hydroxy-5-carboxylate + NAD+ + 2 H2O <=> L-erythro-4-Hydroxyglutamate + NADH + H+ (R04444, EC 1.2.1.88). Catalysed by RHH-type transcriptional regulator, proline utilization regulon repressor / proline dehydrogenase / delta 1-pyrroline-5-carboxylate dehydrogenase: putA.
  L-erythro-4-Hydroxyglutamate <=> L-1-Pyrroline-3-hydroxy-5-carboxylate. L-1-Pyrroline-3-hydroxy-5-carboxylate + NADP+ + 2 H2O <=> L-erythro-4-Hydroxyglutamate + NADPH + H+ (R04445, EC 1.2.1.88). Catalysed by RHH-type transcriptional regulator, proline utilization regulon repressor / proline dehydrogenase / delta 1-pyrroline-5-carboxylate dehydrogenase: putA.
  L-erythro-4-Hydroxyglutamate <=> L-4-Hydroxyglutamate semialdehyde. L-erythro-4-Hydroxyglutamate + NADH + H+ <=> L-4-Hydroxyglutamate semialdehyde + NAD+ + H2O (R05051, EC 1.2.1.88). Catalysed by RHH-type transcriptional regulator, proline utilization regulon repressor / proline dehydrogenase / delta 1-pyrroline-5-carboxylate dehydrogenase: putA.
  Glyoxylate <=> Glycolate. Glycolate + Acceptor <=> Glyoxylate + Reduced acceptor (R00476, EC 1.1.99.14). Catalysed by glycolate dehydrogenase iron-sulfur subunit: glcF.
  Glycolaldehyde <=> Glycolate. Glycolaldehyde + NAD+ + H2O <=> Glycolate + NADH + H+ (R01333, EC 1.2.1.21). Catalysed by lactaldehyde dehydrogenase / glycolaldehyde dehydrogenase: aldA (ACFFDA_06190).
  Hydroxypyruvate <=> 2-Hydroxy-3-oxopropanoate (R01394, EC 5.3.1.22). Catalysed by hydroxypyruvate isomerase: otnI (ACFFDA_09460).
  Pyruvate <=> (S)-Lactate. (S)-Lactate + 2 Ferricytochrome c <=> Pyruvate + 2 Ferrocytochrome c + 2 H+ (R00196, EC 1.1.2.3). Catalysed by L-lactate dehydrogenase (cytochrome): ACFFDA_06185.
  Acetaldehyde <=> Acetate. Acetaldehyde + NAD+ + H2O <=> Acetate + NADH + H+ (R00710, EC 1.2.1.3). Catalysed by aldehyde dehydrogenase (NAD+): ACFFDA_08310, ACFFDA_13145, ACFFDA_24150.
  Acetaldehyde <=> Acetate. Acetaldehyde + NADP+ + H2O <=> Acetate + NADPH + H+ (R00711, EC 1.2.1.-). Catalysed by aldehyde dehydrogenase: adh (ACFFDA_24585).
  alpha-D-Ribose 1,2-cyclic phosphate 5-phosphate <=> D-Ribose 1,5-bisphosphate. alpha-D-Ribose 1,2-cyclic phosphate 5-phosphate + H2O <=> D-Ribose 1,5-bisphosphate (R10205, EC 3.1.4.55). Catalysed by phosphoribosyl 1,2-cyclic phosphate phosphodiesterase: ACFFDA_14040.
  Methylglyoxal <=> Pyruvate. Methylglyoxal + NAD+ + H2O <=> Pyruvate + NADH + H+ (R00203, EC 1.2.1.22). Catalysed by lactaldehyde dehydrogenase / glycolaldehyde dehydrogenase: aldA.
  Pyruvate <=> Acetyl-CoA. Pyruvate + CoA + NAD+ <=> Acetyl-CoA + CO2 + NADH + H+ (R00209, EC 1.2.1.104). Catalysed by pyruvate dehydrogenase E1 component subunit alpha: pdhA (ACFFDA_14160); pyruvate dehydrogenase E1 component: ACFFDA_06485; pyruvate dehydrogenase E2 component (dihydrolipoyllysine-residue acetyltransferase): ACFFDA_17605.
  Pyruvate <=> (R)-Lactate. (R)-Lactate + NAD+ <=> Pyruvate + NADH + H+ (R00704, EC 1.1.1.28). Catalysed by D-lactate dehydrogenase (quinone): dld (ACFFDA_07370).
  Pyruvate <=> L-Cysteine. L-Cysteine + H2O <=> Hydrogen sulfide + Pyruvate + Ammonia (R00782, EC 4.4.1.13). Catalysed by cysteine-S-conjugate beta-lyase: metC.
  L-Cystine <=> Thiocysteine. L-Cystine + H2O <=> Pyruvate + Ammonia + Thiocysteine (R02408, EC 4.4.1.13). Catalysed by cysteine-S-conjugate beta-lyase: metC.
  L-Cysteate <=> 3-Sulfopyruvate. L-Cysteate + 2-Oxoglutarate <=> 3-Sulfopyruvate + L-Glutamate (R02433, EC 2.6.1.1). Catalysed by aspartate aminotransferase: ACFFDA_03410, ACFFDA_23960.
  D-Alanine <=> D-Alanyl-D-alanine. ATP + 2 D-Alanine <=> ADP + Orthophosphate + D-Alanyl-D-alanine (R01150, EC 6.3.2.4). Catalysed by D-alanine-D-alanine ligase: ACFFDA_26875.
  3-Sulfinylpyruvate <=> 3-Sulfino-L-alanine. 3-Sulfino-L-alanine + 2-Oxoglutarate <=> 3-Sulfinylpyruvate + L-Glutamate (R02619, EC 2.6.1.1). Catalysed by aspartate aminotransferase: ACFFDA_03410, ACFFDA_23960.
  L-Cysteine + [Enzyme]-cysteine <=> [Enzyme]-S-sulfanylcysteine. [Enzyme]-cysteine + L-Cysteine <=> [Enzyme]-S-sulfanylcysteine + L-Alanine (R07460, EC 2.8.1.7). Catalysed by cysteine desulfurase: ACFFDA_10320.
  Pyruvate <=> (R)-Lactate. (R)-Lactate + Quinone <=> Pyruvate + Hydroquinone (R11591, EC 1.1.5.12). Catalysed by D-lactate dehydrogenase (quinone): dld.
  Mercaptopyruvate <=> L-Cysteine. L-Cysteine + 2-Oxoglutarate <=> Mercaptopyruvate + Glutamate (R00896, EC 2.6.1.1). Catalysed by aspartate aminotransferase: ACFFDA_03410, ACFFDA_23960.
  Phosphoenolpyruvate <=> Pyruvate. Nucleoside triphosphate + Pyruvate <=> NDP + Phosphoenolpyruvate (R02320, EC 2.7.1.40). Catalysed by pyruvate kinase: pyk.
  Enolpyruvoyl-2-diphospho-5'-guanosine <=> Dehydro coenzyme F420-0. Enolpyruvoyl-2-diphospho-5'-guanosine + 7,8-Didemethyl-8-hydroxy-5-deazariboflavin <=> GMP + Dehydro coenzyme F420-0 (R12648, EC 2.7.8.28). Catalysed by LPPG:FO 2-phospho-L-lactate transferase: cofD.
  2-Oxoglutarate <=> Succinyl-CoA. 2-Oxoglutarate + CoA + NAD+ <=> Succinyl-CoA + CO2 + NADH + H+ (R08549, EC 1.2.1.105). Catalysed by 2-oxoglutarate dehydrogenase E2 component (dihydrolipoamide succinyltransferase): odhB.
  D-Glutamate <=> D-Glutamine. D-Glutamine + H2O <=> D-Glutamate + Ammonia (R01579, EC 3.5.1.2). Catalysed by phosphoribosylformylglycinamidine synthase subunit PurQ / glutaminase: purQ.
  (3S)-Citramalyl-CoA <=> (S)-2-Methylmalate. Succinyl-CoA + (S)-2-Methylmalate <=> Succinate + (3S)-Citramalyl-CoA (R03154, EC 2.8.3.22). Catalysed by itaconate CoA-transferase: ACFFDA_25025.
  2-Methylpropanoyl-CoA <=> 2-Methylprop-2-enoyl-CoA. 2-Methylpropanoyl-CoA + Acceptor <=> 2-Methylprop-2-enoyl-CoA + Reduced acceptor (R02661, EC 1.3.8.7). Catalysed by acyl-CoA dehydrogenase: ACFFDA_02610.
  (S)-Methylmalonate semialdehyde <=> Methylmalonate. (S)-Methylmalonate semialdehyde + NAD+ + H2O <=> Methylmalonate + NADH + H+ (R03869, EC 1.2.1.3). Catalysed by aldehyde dehydrogenase (NAD+): ACFFDA_08310, ACFFDA_13145, ACFFDA_24150.
  2-Methylpropanoyl-CoA <=> [Dihydrolipoyllysine-residue (2-methylpropanoyl)transferase] S-(2-methylpropanoyl)dihydrolipoyllysine. 2-Methylpropanoyl-CoA + Enzyme N6-(dihydrolipoyl)lysine <=> CoA + [Dihydrolipoyllysine-residue (2-methylpropanoyl)transferase] S-(2-methylpropanoyl)dihydrolipoyllysine (R02662, EC 2.3.1.168). Catalysed by 2-oxoisovalerate dehydrogenase E2 component (dihydrolipoyl transacylase): ACFFDA_00310.
  L-Phenylalanine <=> 2-Phenylacetamide. L-Phenylalanine + Oxygen <=> 2-Phenylacetamide + CO2 (R00698, EC 1.11.1.21). Catalysed by catalase-peroxidase: katG (ACFFDA_29280).
